Pseudomonas_aeruginosa_F9670_SEED_model (liaochen1988/Source_code_for_Pseudomonas_Metabolomics_Paper), a genome-scale metabolic model of Pseudomonas aeruginosa: subsystems with one or two reactions
The model file names no subsystems; reactions are grouped by the subsystem or pathway that their identifiers have in BiGG, VMH, KEGG or MetaCyc, so a group may be only a fragment of its pathway.

1. Isochorismate pyruvate-hydrolase, EC 3.3.2.1
   H2O + Isochorismate -> Pyruvate + 2,3-Dihydroxy-2,3-dihydrobenzoate  (cytosol_0)
   Genes: fig|287.6615.peg.1976 or fig|287.6615.peg.3742 or fig|287.6615.peg.1161
Subsystem: Biosynthesis of siderophore group nonribosomal peptides

1. cyclohexane 1 2 dione acylhydrolase decyclizing, EC 3.7.1.11
   H+ + 6-Oxohexanoate <-> H2O + Cyclohexan-1,2-dione  (cytosol_0)
   Genes: fig|287.6615.peg.3379
2. Cyclohexylamine:oxygen oxidoreductase (deaminating), EC 1.4.3.12
   H2O + O2 + Cyclohexanamine <-> NH3 + H2O2 + Cyclohexanone  (cytosol_0)
   Genes: fig|287.6615.peg.4713
Subsystem: Caprolactam degradation

1. Guanosine aminohydrolase, EC 3.5.4.15
   H2O + H+ + Guanosine <-> NH3 + Xanthosine  (cytosol_0)
   Genes: fig|287.6615.peg.5964
Subsystem: superpathway of purines degradation in plants

1. sn glycerol 3 phosphate ubiquinone 8 oxidoreductase, EC 1.1.5.3, 1.1.99.5
   Glycerol-3-phosphate + Ubiquinone-8 -> Glycerone-phosphate + Ubiquinol-8  (cytosol_0)
   Genes: fig|287.6615.peg.2019 or fig|287.6615.peg.1447
2. anaerobic glycerol 3 phosphate dehydrogenase, EC 1.1.5.3, 1.1.99.5
   Glycerol-3-phosphate + 2-Demethylmenaquinone 8 -> Glycerone-phosphate + 2-Demethylmenaquinol 8  (cytosol_0)
   Genes: fig|287.6615.peg.1447 or fig|287.6615.peg.2019
Subsystem: glycerol-3-phosphate to cytochrome bo oxidase electron transfer

1. diphosphate phosphohydrolase, EC 3.6.1.1
   H2O + PPi -> 2 Phosphate + H+  (cytosol_0)
   Genes: fig|287.6615.peg.971
Subsystem: (aminomethyl)phosphonate degradation

1. D-Gluconate:NAD+ 5-oxidoreductase, EC 1.1.1.69
   NAD + GLCN <-> NADH + H+ + 5-Dehydrogluconate  (cytosol_0)
   Genes: fig|287.6615.peg.3113
2. D-Gluconate:NADP+ 5-oxidoreductase, EC 1.1.1.69
   NADP + GLCN <-> NADPH + H+ + 5-Dehydrogluconate  (cytosol_0)
   Genes: fig|287.6615.peg.3113
Subsystem: L-idonate degradation

1. ceramide:phosphatidylcholine cholinephosphotransferase, EC 2.7.8.27
   Ceramide + Lecithin <-> Sphingomyelin + 1,2-Diacyl-sn-glycerol  (cytosol_0)
   Genes: fig|287.6615.peg.1482
Subsystem: Sphingolipid metabolism

1. Kievitone-hydrate hydro-lyase, EC 4.2.1.95
   Kievitone hydrate <-> H2O + Kievitone  (cytosol_0)
   Genes: fig|287.6615.peg.3864 or fig|287.6615.peg.3627
Subsystem: kievitone detoxification

1. 3-fluorocatechol:oxygen 1,2-oxidoreductase, EC 1.13.11.1
   O2 + 3-Fluorocatechol <-> 2 H+ + 2-Fluoro-cis,cis-muconate  (cytosol_0)
   Genes: fig|287.6615.peg.2727
2. 4-fluorocatechol:oxygen 1,2-oxidoreductase, EC 1.13.11.1
   O2 + 4-Fluorocatechol <-> 2 H+ + 3-Fluoro-cis,cis-muconate  (cytosol_0)
   Genes: fig|287.6615.peg.2727
Subsystem: Fluorobenzoate degradation

1. rxn03872, EC 3.1.2.-, 3.7.1.21
   H2O + 6-Oxo-2-hydroxycyclohexane-1-carboxyl-CoA <-> H+ + 3-Hydroxypimelyl-CoA  (cytosol_0)
   Genes: fig|287.6615.peg.1401
Subsystem: anaerobic aromatic compound degradation (Thauera aromatica)

1. N D 1 carboxyethyl beta alanine NAD oxidoreductase beta alanine forming, EC 1.5.1.26
   H2O + NAD + beta-Alanopine <-> NADH + Pyruvate + H+ + beta-Alanine  (cytosol_0)
   Genes: fig|287.6615.peg.392
Subsystem: pyruvate fermentation to opines

1. 3S citryl CoA oxaloacetate lyase acetyl CoA forming, EC 4.1.3.34
   (3S)-Citryl-CoA <-> Acetyl-CoA + Oxaloacetate + H+  (cytosol_0)
   Genes: fig|287.6615.peg.2084
2. Succinate:(acceptor) oxidoreductase, EC 1.3.99.1
   Fumarate + FADH2 -> FAD + Succinate + H+  (cytosol_0)
   Genes: fig|287.6615.peg.3841 or fig|287.6615.peg.3840 or (fig|287.6615.peg.3838 and fig|287.6615.peg.3839 and unknown gene)
Subsystem: Carbon fixation pathways in prokaryotes

1. malonyl-CoA:4-coumaroyl-CoA malonyltransferase (cyclizing, reducing), EC 1.3.1.-, 2.3.1.170, 2.3.1.74
   NADPH + 4 H+ + 3 Malonyl-CoA + 4-Coumaroyl-CoA <-> H2O + NADP + 4 CoA + 3 CO2 + Isoliquiritigenin  (cytosol_0)
   Genes: fig|287.6615.peg.1441 or fig|287.6615.peg.253
Subsystem: Flavonoid biosynthesis

1. (5-Glutamyl)-peptide:amino-acid 5-glutamyltransferase, EC 2.3.2.2
   L-Glutamate + L-3-Cyanoalanine <-> H2O + gamma-Glutamyl-beta-cyanoalanine  (cytosol_0)
   Genes: fig|287.6615.peg.3951 or fig|287.6615.peg.182 or fig|287.6615.peg.403
2. (Z)-phenylacetaldehyde-oxime hydro-lyase, EC 4.99.1.7
   (Z)-Phenylacetaldehyde oxime <-> H2O + Benzyl cyanide  (cytosol_0)
   Genes: fig|287.6615.peg.5793 or fig|287.6615.peg.6218
Subsystem: Cyanoamino acid metabolism

1. limonene NADPH oxygen oxidoreductase 6 hydroxylating, EC 1.14.13.80, 1.14.14.53
   NADPH + O2 + H+ + (+)-Limonene <-> H2O + NADP + (+)-trans-Carveol  (cytosol_0)
   Genes: fig|287.6615.peg.2146
Subsystem: Monoterpenoid biosynthesis

1. sucrose sucrose 1 beta D fructosyltransferase, EC 2.4.1.99
   2 Sucrose <-> D-Glucose + 1F-beta-D-Fructosylsucrose  (cytosol_0)
   Genes: fig|287.6615.peg.5782 or fig|287.6615.peg.5069
Subsystem: fructan biosynthesis

1. 3beta-Hydroxyandrost-5-en-17-one 3-sulfate sulfohydrolase, EC 3.1.6.2
   H2O + Dehydroepiandrosterone sulfate <-> Sulfate + H+ + DHA  (cytosol_0)
   Genes: fig|287.6615.peg.38
Subsystem: Steroid hormone biosynthesis

1. glycerol transport in/out via diffusion reversible
   Glycerol [cytosol_0] <-> Glycerol [extracellular_0]
   Genes: fig|287.6615.peg.1451
Subsystem: glycerol degradation I

1. ATP 3 dephospho CoA 5 triphosphoribosyltransferase, EC 2.4.2.52, 2.7.8.25
   ATP + Dephospho-CoA <-> Adenine + 2'-(5''-triphosphoribosyl)-3'-dephospho-CoA  (cytosol_0)
   Genes: fig|287.6615.peg.5470 or fig|287.6615.peg.5469
Subsystem: citrate lyase activation

1. 2,5-Dihydro-5-oxofuran-2-acetate lyase (decyclizing), EC 5.5.1.1
   Muconolactone <-> H+ + cis,cis-Muconate  (cytosol_0)
   Genes: fig|287.6615.peg.2725
2. 5 oxo 2 5 dihydrofuran 2 acetate delta3 delat2 isomerase, EC 5.3.3.4
   Muconolactone <-> 3-oxoadipate-enol-lactone  (cytosol_0)
   Genes: fig|287.6615.peg.2726
Subsystem: catechol degradation to beta-ketoadipate

1. acyl CoA sn glycerol 3 phosphate 1 O acyltransferase, EC 2.3.1.15
   Glycerol-3-phosphate + strcoa -> CoA + 1-octadecanoyl-sn-glycerol 3-phosphate  (cytosol_0)
   Genes: fig|287.6615.peg.1356
Subsystem: superpathway of phospholipid biosynthesis I (bacteria)

1. rxn03762, EC 2.5.1.66
   L-Arginine + Glyceraldehyde3-phosphate <-> Phosphate + H+ + L-N2-(2-Carboxyethyl)arginine  (cytosol_0)
   Genes: fig|287.6615.peg.5145
Subsystem: Clavulanic acid biosynthesis

1. (S)-3-Hydroxybutanoyl-CoA:NADP+ oxidoreductase, EC 1.1.1.157, 1.1.1.36
   NADP + 3-Hydroxybutanoyl-CoA <-> NADPH + 2 H+ + Acetoacetyl-CoA  (cytosol_0)
   Genes: fig|287.6615.peg.3794
Subsystem: acetyl-CoA fermentation to butanoate II

1. 2,4'-dihydroxyacetophenone oxidoreductase (C-C-bond-cleaving), EC 1.13.11.41
   O2 + Resacetophenone <-> Formate + 2 H+ + 4-Hydroxybenzoate  (cytosol_0)
   Genes: fig|287.6615.peg.902
Subsystem: Bisphenol degradation

1. Glutathione: 15-HPETE oxidoreductase, EC 1.11.1.9
   2 GSH + 15(S)-HPETE <-> H2O + Oxidized glutathione + 15(S)-HETE  (cytosol_0)
   Genes: fig|287.6615.peg.2233 or fig|287.6615.peg.4152 or fig|287.6615.peg.4637
2. Glutathione: 5-HPETE oxidoreductase, EC 1.11.1.9
   2 GSH + 5(S)-HPETE <-> H2O + Oxidized glutathione + 5-HETE  (cytosol_0)
   Genes: fig|287.6615.peg.2233 or fig|287.6615.peg.4152 or fig|287.6615.peg.4637
Subsystem: Arachidonic acid metabolism

1. rxn07261, EC 2.7.8.1
   CMP + 2 H+ + Plasmenylethanolamine <-> CDPethanolamine + 1-Alkenyl-2-acylglycerol  (cytosol_0)
   Genes: fig|287.6615.peg.5108
2. CDPethanolamine 1 alkyl 2 acylglycerol ethanolaminephosphotransferase, EC 2.7.8.1
   CDPethanolamine + 1-Alkyl-2-acylglycerol <-> CMP + 2 H+ + 1-Alkyl-2-acylglycerophosphoethanolamine  (cytosol_0)
   Genes: fig|287.6615.peg.5108
Subsystem: Ether lipid metabolism

1. ATP:lipoate adenylyltransferase, EC 2.7.7.63
   ATP + Lipoate <-> PPi + Lipoyl-AMP  (cytosol_0)
   Genes: fig|287.6615.peg.4919
Subsystem: Lipoic acid metabolism

1. S Adenosyl L methionine 16 methoxy 2 3 dihydro 3 hydroxytabersonine N methyltransferase, EC 2.1.1.99
   S-Adenosyl-L-methionine + 16-Methoxy-2,3-dihydro-3-hydroxytabersonine <-> S-Adenosyl-homocysteine + H+ + Deacetoxyvindoline  (cytosol_0)
   Genes: fig|287.6615.peg.3824 or fig|287.6615.peg.5584
Subsystem: Indole alkaloid biosynthesis

1. ornithine racemase, EC 5.1.1.10, 5.1.1.12, 5.1.1.9
   Ornithine <-> D-Ornithine  (cytosol_0)
   Genes: fig|287.6615.peg.3680 or fig|287.6615.peg.6098 or fig|287.6615.peg.2032
2. arginine racemase, EC 5.1.1.9
   L-Arginine <-> D-Arginine  (cytosol_0)
   Genes: fig|287.6615.peg.3680 or fig|287.6615.peg.2032 or fig|287.6615.peg.6098
Subsystem: D-Arginine and D-ornithine metabolism

1. Superoxide:superoxide oxidoreductase, EC 1.15.1.1
   2 H+ + 2 O2- -> O2 + H2O2  (cytosol_0)
   Genes: fig|287.6615.peg.5058 or fig|287.6615.peg.5164
Subsystem: superoxide radicals degradation

1. GTP 7,8-8,9-dihydrolase, EC 3.5.4.16
   H2O + GTP -> Formate + H+ + 7,8-Dihydroneopterin 3'-triphosphate  (cytosol_0)
   Genes: (fig|287.6615.peg.3745 or fig|287.6615.peg.1583) or fig|287.6615.peg.6471
2. 1,4-dihydroxy-2-naphthoate octaprenyltransferase, EC 2.5.1.74
   Farnesylfarnesylgeraniol + 1-4-Dihydroxy-2-naphthoate -> 2-Demethylmenaquinol 8 + PPi + CO2  (cytosol_0)
   Genes: unknown gene
Subsystem: superpathway of chorismate metabolism

1. Choline sulfate sulfohydrolase, EC 3.1.6.6
   H2O + Choline sulfate -> Sulfate + H+ + Choline  (cytosol_0)
   Genes: fig|287.6615.peg.38
Subsystem: choline-O-sulfate degradation

1. FAD dependent malate dehydrogenase, EC 1.1.5.4, 1.1.99.16
   L-Malate + Ubiquinone-8 -> Oxaloacetate + Ubiquinol-8  (cytosol_0)
   Genes: fig|287.6615.peg.1567 or fig|287.6615.peg.5463 or fig|287.6615.peg.1568
Subsystem: TCA cycle VII (acetate-producers)

1. S Adenosyl L methionine 5 7 4 trihydroxyflavone 4 O methyltransferase, EC 2.1.1.75
   S-Adenosyl-L-methionine + Apigenin <-> S-Adenosyl-homocysteine + H+ + Acacetin  (cytosol_0)
   Genes: fig|287.6615.peg.6479 or fig|287.6615.peg.2545
Subsystem: Flavone and flavonol biosynthesis

1. Farnesyl diphosphate Isopentenyl diphosphate farnesyl cistransferase, EC 2.5.1.-
   Isopentenyldiphosphate + Farnesyldiphosphate -> PPi + H+ + trans,trans,cis-Geranylgeranyl diphosphate  (cytosol_0)
   Genes: fig|287.6615.peg.1377
Subsystem: rubber biosynthesis

1. heptosyltransferase I (LPS core synthesis), EC 2.4.-.-
   ADP-L-glycero-D-manno-heptose + kdo2-lipid a + 3 H+ -> ADP + heptosyl-kdo2-lipidA  (cytosol_0)
   Genes: unknown gene
2. heptosyltransferase II (LPS core synthesis), EC 2.-.-.-
   ADP-L-glycero-D-manno-heptose + heptosyl-kdo2-lipidA <-> ADP + heptosyl-heptosyl-kdo2-lipidA  (cytosol_0)
   Genes: fig|287.6615.peg.5881
Subsystem: Lipid A-core biosynthesis (E. coli K-12)

1. dimethylallyl-diphosphate:leachianone-G 2''-dimethylallyltransferase, EC 2.5.1.71
   DMAPP + Leachianone G <-> PPi + H+ + Sophoraflavanone G  (cytosol_0)
   Genes: fig|287.6615.peg.5808
Subsystem: sophoraflavanone G biosynthesis

1. S-(hydroxymethyl)glutathione:NADP+ oxidoreductase, EC 1.1.1.284
   NADP + S-(Hydroxymethyl)glutathione <-> NADPH + H+ + S-Formylglutathione  (cytosol_0)
   Genes: fig|287.6615.peg.1400
Subsystem: formaldehyde oxidation II (glutathione-dependent)

1. CTP:N-methylethanolamine-phosphate cytidylyltransferase, EC 2.7.7.57
   CTP + N-Methylethanolamine phosphate <-> PPi + CDP-N-methylethanolamine  (cytosol_0)
   Genes: fig|287.6615.peg.1396
Subsystem: superpathway of phospholipid biosynthesis II (plants)

1. F1 ATPase, EC 3.6.3.14, 7.1.2.2
   ADP [cytosol_0] + Phosphate [cytosol_0] + 4 H+ [extracellular_0] <-> H2O [cytosol_0] + ATP [cytosol_0] + 3 H+ [cytosol_0]
   Genes: unknown gene and fig|287.6615.peg.6489 and unknown gene and fig|287.6615.peg.6490 and fig|287.6615.peg.6494 and fig|287.6615.peg.6488 and fig|287.6615.peg.6487 and fig|287.6615.peg.6486 and unknown gene
Subsystem: ATP biosynthesis

1. Malonyl-CoA:cinnamoyl-CoA malonyltransferase (cyclizing), EC 2.3.1.146
   3 H+ + 3 Malonyl-CoA + Cinnamoyl-CoA <-> 4 CoA + 4 CO2 + Pinosylvin  (cytosol_0)
   Genes: fig|287.6615.peg.5458 or fig|287.6615.peg.5459
Subsystem: Stilbenoid, diarylheptanoid and gingerol biosynthesis

1. 2'-hydroxy-2,3-dihydrodaidzein:NADP+ 2-oxidoreductase, EC 1.3.1.51
   NADP + 2'-Hydroxydihydrodaidzein <-> NADPH + H+ + 2'-Hydroxydaidzein  (cytosol_0)
   Genes: fig|287.6615.peg.2143
Subsystem: Isoflavonoid biosynthesis

1. S-adenosyl-L-methionine:uroporphyrinogen-III C-methyltransferase, EC 2.1.1.107
   S-Adenosyl-L-methionine + UroporphyrinogenIII <-> S-Adenosyl-homocysteine + H+ + Precorrin 1  (cytosol_0)
   Genes: fig|287.6615.peg.563 or fig|287.6615.peg.3637 or fig|287.6615.peg.2471
2. S-adenosyl-L-methionine:precorrin-1 C-methyltransferase, EC 2.1.1.107
   S-Adenosyl-L-methionine + Precorrin 1 <-> S-Adenosyl-homocysteine + Precorrin 2  (cytosol_0)
   Genes: fig|287.6615.peg.2471 or fig|287.6615.peg.3637 or fig|287.6615.peg.563
Subsystem: adenosylcobalamin biosynthesis II (aerobic)

1. alanine racemase, EC 5.1.1.1
   L-Alanine <-> D-Alanine  (cytosol_0)
   Genes: fig|287.6615.peg.5793 or fig|287.6615.peg.6218
2. D-AlanineD-Alanine ligase (ADP-forming), EC 6.3.2.4
   2 D-Alanine + ATP -> Phosphate + H+ + Ala-Ala + ADP  (cytosol_0)
   Genes: unknown gene
Subsystem: D-Alanine metabolism

1. Carnitine:NAD+ 3-oxidoreductase, EC 1.1.1.108
   NAD + Carnitine <-> NADH + H+ + 3-Dehydrocarnitine  (cytosol_0)
   Genes: fig|287.6615.peg.6309
Subsystem: L-carnitine degradation II

1. 4-Methylcatechol:oxygen 1,2-oxidoreductase(decyclizing), EC 1.13.11.1
   O2 + 4-Methylcatechol <-> 2 H+ + 3-Methyl-cis,cis-muconate  (cytosol_0)
   Genes: fig|287.6615.peg.2727
2. (3S)-3-Hydroxyacyl-CoA:NAD+ oxidoreductase, EC 1.1.1.35
   NAD + (Hydroxymethylphenyl)succinyl-CoA <-> NADH + H+ + Benzoylsuccinyl-CoA  (cytosol_0)
   Genes: fig|287.6615.peg.2678 or fig|287.6615.peg.3680 or fig|287.6615.peg.6098 or fig|287.6615.peg.3794 or fig|287.6615.peg.2032
Subsystem: Toluene degradation

1. D-lactate dehydrogenase, EC 1.1.-.-, 1.1.2.4, 1.1.5.-
   D-Lactate + Ubiquinone-8 -> Pyruvate + Ubiquinol-8  (cytosol_0)
   Genes: fig|287.6615.peg.2550 or fig|287.6615.peg.4538
Subsystem: superpathway of methylglyoxal degradation

1. dihydronicotinamide adenine dinucleotide coenzyme Q reductase, EC 1.6.5.2, 1.6.5.3, 1.6.5.9
   NADH + H+ + Ubiquinone-8 -> NAD + Ubiquinol-8  (cytosol_0)
   Genes: fig|287.6615.peg.3088 or fig|287.6615.peg.2385 or fig|287.6615.peg.5243
2. fumarate reductase complex ie FRD involved in anaerobic respiration repressed in aerobic respiration, EC 1.3.5.1, 1.3.99.1
   Succinate + Ubiquinone-8 <-> Fumarate + Ubiquinol-8  (cytosol_0)
   Genes: fig|287.6615.peg.3839 or unknown genes and fig|287.6615.peg.3840 and unknown genes and fig|287.6615.peg.3841) or (fig|287.6615.peg.3838 and fig|287.6615.peg.3839)
Subsystem: aerobic respiration I (cytochrome c)

1. acetyl CoA acetoin O acetyltransferase, EC 2.3.1.190
   NAD + CoA + ACTN <-> NADH + Acetyl-CoA + H+ + Acetaldehyde  (cytosol_0)
   Genes: fig|287.6615.peg.851 and (fig|287.6615.peg.849 or fig|287.6615.peg.848) and unknown gene and fig|287.6615.peg.850
Subsystem: acetoin degradation

1. Carnityl-CoA dehydratse, EC 4.2.1.-, 4.2.1.149
   Carnitinyl-CoA <-> H2O + crotonobetainyl-CoA  (cytosol_0)
   Genes: fig|287.6615.peg.5846
Subsystem: L-carnitine degradation I

1. ATP:selenide, water phosphotransferase, EC 2.7.9.3
   H2O + ATP + Selenide <-> Phosphate + AMP + 2 H+ + Selenophosphate  (cytosol_0)
   Genes: fig|287.6615.peg.3779
Subsystem: Selenocompound metabolism

1. Trichloroethanol:NAD+ oxidoreductase, EC 1.1.1.1
   NADH + H+ + Chloral hydrate <-> H2O + NAD + Trichloroethanol  (cytosol_0)
   Genes: fig|287.6615.peg.3396 or fig|287.6615.peg.3234 or fig|287.6615.peg.6350 or fig|287.6615.peg.2980 or fig|287.6615.peg.6096 or fig|287.6615.peg.4304
Subsystem: Metabolism of xenobiotics by cytochrome P450

1. CMP N acetylneuraminate alpha N acetylneuraminyl 2 3 beta D galactoside alpha 2 8 N acetylneuraminyltransferase, EC 2.4.99.8
   CMP-N-acetylneuraminate + GM3 <-> CMP + H+ + GD3  (cytosol_0)
   Genes: fig|287.6615.peg.958
Subsystem: Glycosphingolipid biosynthesis - ganglio series

1. trans 2 hexenoyl CoA reductase NAD, EC 1.3.1.44
   NADH + H+ + (2E)-Hexenoyl-CoA -> NAD + Hexanoyl-CoA  (cytosol_0)
   Genes: fig|287.6615.peg.2680 or fig|287.6615.peg.2920
Subsystem: pyruvate fermentation to hexanol (engineered)

1. acyl coenzyme A ligase, EC 6.2.1.3
   ATP + CoA + ocdca -> PPi + AMP + H+ + strcoa  (cytosol_0)
   Genes: fig|287.6615.peg.1736 or fig|287.6615.peg.1147 or fig|287.6615.peg.3090 or fig|287.6615.peg.1735 or fig|287.6615.peg.3805
2. acyl coenzyme A ligase, EC 6.2.1.3
   ATP + CoA + Myristic acid -> PPi + AMP + H+ + Myristoyl-CoA  (cytosol_0)
   Genes: fig|287.6615.peg.1735 or fig|287.6615.peg.1736 or fig|287.6615.peg.1147 or fig|287.6615.peg.3090 or fig|287.6615.peg.3805
Subsystem: long-chain fatty acid activation

1. rxn04658, EC 1.2.1.-
   NADPH + H+ + N2-Acetyl-L-aminoadipyl-delta-phosphate -> NADP + Phosphate + N2-Acetyl-L-aminoadipate semialdehyde  (cytosol_0)
   Genes: fig|287.6615.peg.1922
Subsystem: L-lysine biosynthesis V

1. isobutyryl CoA dehydrogenase, EC 1.3.8.-
   FADH2 + Methacrylyl-CoA -> FAD + H+ + Isobutyryl-CoA  (cytosol_0)
   Genes: fig|287.6615.peg.4731
Subsystem: L-valine degradation I

1. 2E 6E farnesyl diphosphate lyase 3E 6E alpha farnesene forming, EC 4.2.3.46
   Farnesyldiphosphate <-> PPi + H+ + alpha-Farnesene  (cytosol_0)
   Genes: fig|287.6615.peg.3738
Subsystem: Sesquiterpenoid and triterpenoid biosynthesis

1. biuret amidohydrolase, EC 3.5.1.84
   H2O + Biuret <-> NH3 + Allophanate  (cytosol_0)
   Genes: fig|287.6615.peg.4331 or fig|287.6615.peg.26
Subsystem: Atrazine degradation

1. 2 Oxoglutarate dehydrogenase complex, EC 1.2.1.M9, 1.2.4.2, 1.8.1.4
   NAD + CoA + 2-Oxoglutarate <-> NADH + CO2 + Succinyl-CoA  (cytosol_0)
   Genes: fig|287.6615.peg.3837 or fig|287.6615.peg.3835 or fig|287.6615.peg.3836 or fig|287.6615.peg.6213
Subsystem: superpathway of cytosolic glycolysis (plants), pyruvate dehydrogenase and TCA cycle

1. 5 fluorouridine monophosphate diphosphate phospho alpha D ribosyl transferase, EC 2.4.2.10
   PRPP + 5-FU <-> PPi + 5-Fluorouridine monophosphate  (cytosol_0)
   Genes: fig|287.6615.peg.1932
2. 5'-deoxy-5-fluorocytidine aminohydrolase, EC 3.5.4.5
   H2O + H+ + 5'-Deoxy-5-fluorocytidine <-> NH3 + Doxifluridine  (cytosol_0)
   Genes: fig|287.6615.peg.3617
Subsystem: Drug metabolism - other enzymes

1. AMID5, EC 3.5.1.4
   H2O + Acrylamide -> NH3 + Acrylate  (cytosol_0)
   Genes: fig|287.6615.peg.1431 or fig|287.6615.peg.1215 or fig|287.6615.peg.1660 or fig|287.6615.peg.3078
Subsystem: Styrene degradation

1. dTDP-4-amino-4,6-dideoxy-D-glucose ammonia-lyase(dTDP-3-oxo-4,6-dideoxy-D-glucose-forming), EC 4.3.1.-
   dTDP-4-amino-4,6-dideoxy-D-glucose <-> NH3 + dTDP-3-oxo-4,6-dideoxy-D-glucose  (cytosol_0)
   Genes: fig|287.6615.peg.1143 or fig|287.6615.peg.5771
Subsystem: Polyketide sugar unit biosynthesis

1. 3-mercaptopyruvate:cyanide sulfurtransferase, EC 2.8.1.2
   HCN + Mercaptopyruvate <-> Pyruvate + H+ + Thiocyanate  (cytosol_0)
   Genes: fig|287.6615.peg.551
Subsystem: L-cysteine degradation III

1. D glucose 6 phosphate NADP 1 oxidoreductase, EC 1.1.1.363, 1.1.1.49
   NADP + D-glucose-6-phosphate <-> NADPH + H+ + 6-phospho-D-glucono-1-5-lactone  (cytosol_0)
   Genes: fig|287.6615.peg.1861 or fig|287.6615.peg.6365
Subsystem: pentose phosphate pathway (oxidative branch) I

1. Propanoate:CoA ligase (AMP-forming), EC 6.2.1.1, 6.2.1.17
   ATP + CoA + Propionate <-> PPi + AMP + H+ + Propionyl-CoA  (cytosol_0)
   Genes: fig|287.6615.peg.1464
Subsystem: beta-alanine biosynthesis II

1. S adenosyl L methionine S adenosyl L methionine 3 amino 3 carboxypropyltransferase, EC 2.5.1.43
   3 S-Adenosyl-L-methionine <-> 4 H+ + 3 5-Methylthioadenosine + Nicotianamine  (cytosol_0)
   Genes: fig|287.6615.peg.2366
Subsystem: 2'-deoxymugineic acid phytosiderophore biosynthesis

1. ketol-acid reductoisomerase (2-Acetolactate), EC 1.1.1.86
   NADPH + H+ + 2-Aceto-2-hydroxybutanoate -> 2,3-Dihydroxy-3-methylvalerate + NADP  (cytosol_0)
   Genes: unknown gene
Subsystem: superpathway of branched chain amino acid biosynthesis

1. D arabinose 5 phosphate aldose ketose isomerase, EC 5.3.1.13
   D-Ribulose5-phosphate -> D-Arabinose5-phosphate  (cytosol_0)
   Genes: unknown gene
Subsystem: superpathway of (Kdo)2-lipid A biosynthesis